Pathway: Toluene degradation - Halomonas sp. BDJS001
KEGG pathway habd00623
Organism: Halomonas sp. BDJS001 (Prokaryotes > Bacteria > other Gammaproteobacteria > Halomonas)
Genes are placed on KEGG's reference pathway by orthology. The organism may not use every step.
Class: Metabolism > Xenobiotics biodegradation and metabolism

Reactions
Benzyl alcohol => Benzaldehyde. Benzyl alcohol + NAD+ <=> Benzaldehyde + NADH + H+ (R01763, EC 1.1.1.90). Catalysed by aryl-alcohol dehydrogenase: OM794_10185.
4-Methylcatechol => 3-Methyl-cis,cis-hexadienedioate. 4-Methylcatechol + Oxygen <=> 3-Methyl-cis,cis-hexadienedioate (R05299, EC 1.13.11.1). Catalysed by catechol 1,2-dioxygenase: catA (OM794_22000), catA (OM794_22030).
3-Methyl-cis,cis-hexadienedioate => 4-Methylmuconolactone. 4-Methylmuconolactone <=> 3-Methyl-cis,cis-hexadienedioate (R05300, EC 5.5.1.1). Catalysed by muconate cycloisomerase: OM794_22040.
3-Methyl-cis,cis-hexadienedioate <=> 3-Methylmuconolactone (R09229, EC 5.5.1.1). Catalysed by muconate cycloisomerase: OM794_22040.
